AGORA2 Enterobacter cloacae subsp cloacae 08XA1: Methionine and cysteine metabolism
Organism: Enterobacter cloacae subsp cloacae 08XA1
36 reactions and 50 genes.

1. 2-Hydroxy-3-keto-5-methylthiopentenyl-1-phosphate isomerase, EC 5.3.2.5
   2-Hydroxy-3-keto-5-methylthiopentenyl-1-phosphate => 2,3-diketo-5-methylthio-1-phosphopentane  (cytosol)
   Genes: A965_RS0101940

2. Acireductone Synthase (Homo Sapiens)
   2,3-diketo-5-methylthio-1-phosphopentane + H2O => 1,2-Dihydroxy-5-(Methylthio)Pent-1-En-3-One + H+ + phosphate  (cytosol)
   Genes: A965_RS0101940

3. Acireductone Dixoygenase 1 (Homo Sapiens)
   1,2-Dihydroxy-5-(Methylthio)Pent-1-En-3-One + O2 => 2-keto-4-methylthiobutyrate + Formate + H+  (cytosol)
   Genes: A965_RS0101945

4. 2-keto-4-methylthiobutyrate transamination, EC 2.6.1.5, 2.6.1.57
   2-keto-4-methylthiobutyrate + L-glutamate => 2-Oxoglutarate + L-methionine  (cytosol)
   Genes: A965_RS0101930

5. Cysteine Transaminase, EC 2.6.1.1, 2.6.1.3
   2-Oxoglutarate + L-cysteine <=> L-glutamate + 3-mercaptopyruvate  (cytosol)
   Genes: WP_015570019.1

6. 3-Mercaptopyruvate:Cyanide Sulfurtransferase, EC 2.8.1.2
   3-mercaptopyruvate + Sulfite => Pyruvate + thiosulfate(2-)  (cytosol)
   Genes: A965_RS0123075 or WP_017384942.1

7. 3-sulfolactate bisulfite-lyase
   3-Sulfolactate <=> H+ + Pyruvate + Sulfite  (cytosol)
   Genes: A965_RS0120375 or A965_RS0115805 or WP_003857623.1

8. cysteine synthase (Thiosulfate), EC 2.5.1.47
   O-Acetyl-L-serine + Reduced thioredoxin + thiosulfate(2-) <=> Acetate + L-cysteine + H+ + Sulfite + Oxidized thioredoxin  (cytosol)
   Genes: WP_017383196.1 or A965_RS0110125

9. Cysteine Desulfhydrase, EC 4.4.1.1
   L-cysteine + H2O => Hydrogen sulfide + Ammonium + Pyruvate  (cytosol)
   Genes: A965_RS0120540 or (WP_015571868.1 or WP_017384624.1 or A965_RS0104315)

10. cysteine synthase, EC 2.5.1.47
   O-Acetyl-L-serine + Hydrogen sulfide => Acetate + L-cysteine + H+  (cytosol)
   Genes: 1203195.3.1499_7.peg or 1203195.3.1951_5.peg or 1203195.3.1956_7.peg or 1203195.3.3962_8.peg

11. O-Acetyl-L-homoserine succinate-lyase (adding cysteine), EC 2.5.1.48
   O-Acetyl-L-homoserine + L-cysteine => Acetate + L-cystathionine + H+  (cytosol)
   Genes: 1203195.3.1345.peg

12. Cystathionine G-Lyase, EC 4.4.1.1
   L-cystathionine + H2O => 2-Oxobutanoate + L-cysteine + Ammonium  (cytosol)
   Genes: A965_RS0120540

13. O-succinylhomoserine lyase (elimination), reversible, EC 4.2.99.9
   H2O + O-Succinyl-L-homoserine <=> 2-Oxobutanoate + H+ + Ammonium + Succinate  (cytosol)
   Genes: WP_017383102.1 or A965_RS0107010

14. O-succinylhomoserine lyase reversible, EC 4.2.99.9
   L-cysteine + O-Succinyl-L-homoserine <=> L-cystathionine + H+ + Succinate  (cytosol)
   Genes: WP_017383102.1 or A965_RS0107010

15. cystathionine b-lyase, EC 4.4.1.8
   L-cystathionine + H2O => L-homocysteine + Ammonium + Pyruvate  (cytosol)
   Genes: 1203195.3.842_18.peg

16. Adenosylhomocysteinase, EC 3.3.1.1
   S-Adenosyl-L-homocysteine + H2O <=> Adenosine + L-homocysteine  (cytosol)
   Genes: WP_017382510.1

17. Cystathionine Beta-Synthase, EC 4.2.1.22
   L-homocysteine + L-serine => L-cystathionine + H2O  (cytosol)
   Genes: 1203195.3.1499_7.peg or 1203195.3.1951_5.peg or 1203195.3.1956_7.peg or 1203195.3.3962_8.peg

18. homocysteine S-methyltransferase, EC 2.1.1.10
   S-Adenosyl-L-methionine + L-homocysteine => S-Adenosyl-L-homocysteine + H+ + L-methionine  (cytosol)
   Genes: 1203195.3.1400.peg

19. Methyltransferase, EC 2.1.1.-
   5 Methyltetrahydropteroyltri L glutamate + S-Adenosyl-L-homocysteine + H+ <=> S-Adenosyl-L-methionine + Tetrahydropteroyltri L glutamate  (cytosol)
   Genes: WP_003857302.1 or A965_RS0111135 or A965_RS0119515

20. S-adenosyl-L-methionine:(S)-coclaurine-N-methyltransferase
   S-Adenosyl-L-methionine + (S)-Coclaurine <=> S-Adenosyl-L-homocysteine + H+ + (S)-N-Methylcoclaurine  (cytosol)
   Genes: A965_RS0100815 or WP_017382350.1

21. S-adenosylhomocysteine nucleosidase reversible, EC 3.2.2.9
   S-Adenosyl-L-homocysteine + H2O <=> Adenine + S-Ribosyl-L-homocysteine  (cytosol)
   Genes: A965_RS0112870 and A965_RS0112870

22. S-ribosylhomocysteine cleavage enzyme, EC 4.4.1.21
   S-Ribosyl-L-homocysteine => 4,5-dihydroxy-2,3-pentanedione + L-homocysteine  (cytosol)
   Genes: A965_RS0104590 or WP_017382778.1

23. Homocysteine Methyltransferase, EC 2.1.1.10
   L-homocysteine + S-Methyl-L-methionine => H+ + 2 L-methionine  (cytosol)
   Genes: A965_RS0107310 or WP_017383141.1

24. Methionine Adenosyltransferase, EC 2.5.1.6
   ATP + H2O + L-methionine => S-Adenosyl-L-methionine + phosphate + Diphosphate  (cytosol)
   Genes: A965_RS0105805

25. S-adenosyl-L-methionine:S-adenosyl-L-methionine 3-amino-3-carboxypropyltransferase
   3 S-Adenosyl-L-methionine <=> 3 5-Methylthioadenosine + 4 H+ + Nicotianamine  (cytosol)
   Genes: A965_RS0110125 or WP_017383196.1

26. methionine g lyase, EC 4.4.1.11
   H2O + L-methionine => 2-Oxobutanoate + Methanethiol + Ammonium  (cytosol)
   Genes: A965_RS0119360

27. L-methionine methanethiol-lyase
   L-methionine <=> 2-Aminobut-2-enoate + Methanethiol  (cytosol)
   Genes: A965_RS0119360

28. L-methionine-S-oxide reductase, reversible, EC 1.8.4.13, 1.8.4.14
   L-Methionine Sulfoxide + Reduced thioredoxin <=> H2O + L-methionine + Oxidized thioredoxin  (cytosol)
   Genes: A965_RS0114480

29. Methionine Synthase, EC 2.1.1.13
   5-Methyltetrahydrofolate + L-homocysteine => H+ + L-methionine + 5,6,7,8-Tetrahydrofolate  (cytosol)
   Genes: 1203195.3.537.peg

30. 5 methyltetrahydropteroyltriglutamate homocysteine S methyltransferase, EC 2.1.1.14
   5 Methyltetrahydropteroyltri L glutamate + L-homocysteine => L-methionine + Tetrahydropteroyltri L glutamate  (cytosol)
   Genes: 1203195.3.2147_18.peg or 1203195.3.2935_20.peg or 1203195.3.3763_18.peg

31. 3-Mercaptolactate:NAD+ Oxidoreductase, EC 1.1.1.27
   3-Mercaptolactate + NAD+ <=> H+ + 3-mercaptopyruvate + NADH  (cytosol)
   Genes: A965_RS0102505

32. 3-Mercaptopyruvate Sulfurtransferase, EC 2.8.1.2
   hydrogen cyanide + 3-mercaptopyruvate => H+ + Pyruvate + thiocyanate  (cytosol)
   Genes: WP_017384942.1 or A965_RS0123075

33. homoserine O-succinyltransferase, EC 2.3.1.46
   L-homoserine + Succinyl-CoA => CoA + O-Succinyl-L-homoserine  (cytosol)
   Genes: 1203195.3.532.peg

34. RE3009C
   Phosphoadenosine phosphosulfate + Reduced thioredoxin => 2 H+ + adenosine 3,5-bismonophosphate(4-) + Sulfite + Oxidized thioredoxin  (cytosol)
   Genes: (A965_RS0104960 and unknown gene) or WP_017384834.1

35. Serine acetyltransferase (EC 2.3.1.30)
   Acetyl-CoA + L-serine => O-Acetyl-L-serine + CoA  (cytosol)
   Genes: 1203195.3.1645_4.peg or 1203195.3.2189_1.peg

36. L-Serine Ammonia-Lyase Ec:4.3.1.17
   L-serine => Ammonium + Pyruvate  (cytosol)
   Genes: (A965_RS0105105 or A965_RS0118280) and (A965_RS0118280 or A965_RS0105105)